Pathway: Novobiocin biosynthesis - Helicobacter pylori India7
KEGG pathway hpn00401
Organism: Helicobacter pylori India7 (Prokaryotes > Bacteria > Campylobacterota > Helicobacter)
The steps and any description are KEGG's general ones. This genome's genes are matched to them by orthology.
Class: Metabolism > Biosynthesis of other secondary metabolites

[Reactions]
- L-Tyrosine <=> 3-(4-Hydroxyphenyl)pyruvate. L-Tyrosine + 2-Oxoglutarate <=> 3-(4-Hydroxyphenyl)pyruvate + L-Glutamate (R00734, EC 2.6.1.1). Catalysed by aspartate aminotransferase: HPIN_03280.
- Prephenate => 3-(4-Hydroxyphenyl)pyruvate. Prephenate + NAD+ <=> 3-(4-Hydroxyphenyl)pyruvate + CO2 + NADH + H+ (R01728, EC 1.3.1.12). Catalysed by prephenate dehydrogenase: HPIN_07250.
